One subsystem of AGORA2 Salmonella enterica subsp enterica serovar Newport str CVM 19443, a genome-scale metabolic model of Salmonella enterica subsp enterica serovar Newport str CVM 19443, version 2.01: 13 reactions and 14 genes.

- N6-(1,2-Dicarboxyethyl)-AMP <=> AMP + Fumarate in the cytosol. adenylsuccinate lyase (EC 4.3.2.2), encoded by (WP_000423763.1 or SEEN443_RS37050) or (WP_000423763.1 or SEEN443_RS37050).
- (S)-2-[5-Amino-1-(5-phospho-D-ribosyl)imidazole-4-carboxamido]succinate <=> 5-Amino-1-(5-Phospho-D-ribosyl)imidazole-4-carboxamide + Fumarate in the cytosol. adenylosuccinate lyase (EC 4.3.2.2), encoded by (WP_000423763.1 or SEEN443_RS37050) or (WP_000423763.1 or SEEN443_RS37050).
- 10-Formyltetrahydrofolate + 5-Amino-1-(5-Phospho-D-ribosyl)imidazole-4-carboxamide <=> 5-Formamido-1-(5-phospho-D-ribosyl)imidazole-4-carboxamide + 5,6,7,8-Tetrahydrofolate in the cytosol. Phosphoribosylaminoimidazolecarboxamide Formyltransferase (EC 2.1.2.3), encoded by 858309.3.4767_12.peg.
- H2O + IMP <=> 5-Formamido-1-(5-phospho-D-ribosyl)imidazole-4-carboxamide in the cytosol. IMP Cyclohydrolase (EC 2.1.2.3, 3.5.4.10), encoded by 858309.3.4767_12.peg.
- L-glutamine + H2O + 5-Phospho-alpha-D-ribose 1-diphosphate => L-glutamate + Diphosphate + 5-Phospho-beta-D-ribosylamine in the cytosol. Glutamine Phosphoribosyldiphosphate Amidotransferase (EC 2.4.2.14), encoded by 858309.3.4284.peg.
- ATP + Glycine + 5-Phospho-beta-D-ribosylamine => ADP + N1-(5-Phospho-D-ribosyl)glycinamide + H+ + phosphate in the cytosol. phosphoribosylglycinamide synthetase (EC 6.3.4.13), encoded by 858309.3.4766.peg.
- 10-Formyltetrahydrofolate + N1-(5-Phospho-D-ribosyl)glycinamide => N2-Formyl-N1-(5-phospho-D-ribosyl)glycinamide + H+ + 5,6,7,8-Tetrahydrofolate in the cytosol. phosphoribosylglycinamide formyltransferase, irreversible (EC 2.1.2.2), encoded by 858309.3.2099_4.peg or 858309.3.3829_3.peg.
- ATP + N2-Formyl-N1-(5-phospho-D-ribosyl)glycinamide + L-glutamine + H2O => ADP + 2-(Formamido)-N1-(5-phospho-D-ribosyl)acetamidine + L-glutamate + H+ + phosphate in the cytosol. Phosphoribosylformylglycinamidine Synthase (EC 6.3.5.3), encoded by 858309.3.1065_5_6.peg or 858309.3.1065_5_6.peg.
- ATP + 2-(Formamido)-N1-(5-phospho-D-ribosyl)acetamidine => ADP + 5-amino-1-(5-phospho-D-ribosyl)imidazole + 2 H+ + phosphate in the cytosol. phosphoribosylaminoimidazole synthase (EC 6.3.3.1), encoded by 858309.3.3828_8.peg.
- 5-amino-1-(5-phospho-D-ribosyl)imidazole + ATP + Bicarbonate => 5-amino-1-(5-phospho-D-ribosyl)imidazole-4-carboxylate + ADP + H+ + phosphate in the cytosol. Phosphoribosylaminoimidazole carboxylase (EC 4.1.1.21), encoded by 858309.3.1350_9.peg.
- 5-amino-1-(5-phospho-D-ribosyl)imidazole-4-carboxylate + L-aspartate + ATP => (S)-2-[5-Amino-1-(5-phospho-D-ribosyl)imidazole-4-carboxamido]succinate + ADP + H+ + phosphate in the cytosol. phosphoribosylaminoimidazolesuccinocarboxamide synthase (EC 6.3.2.6), encoded by 858309.3.3813_10.peg.
- ATP + Formate + N1-(5-Phospho-D-ribosyl)glycinamide => ADP + N2-Formyl-N1-(5-phospho-D-ribosyl)glycinamide + H+ + phosphate in the cytosol. GAR transformylase-T (EC 2.1.2.-), encoded by SEEN443_RS34530 or WP_000173429.1.
- ATP + Inosine => ADP + H+ + IMP in the cytosol. Insosine Kinase (EC 2.7.1.73), encoded by SEEN443_RS31380.

Subsystem: Purine synthesis